Pathway: DNA replication - Hymenobacter sp. BT18
KEGG pathway hrs03030
Organism: Hymenobacter sp. BT18 (Prokaryotes > Bacteria > Bacteroidota > Hymenobacter)
Projected from a reference pathway through KEGG orthologs, so not all of it need apply to this organism.
Class: Genetic Information Processing > Replication and repair

[Genes]
- HER32_11860: 3'-5' exonuclease [K02342; EC 2.7.7.7]
- HER32_00110: GIY-YIG nuclease family protein [K02342; EC 2.7.7.7]
- HER32_04165: 3'-5' exonuclease [K02342; EC 2.7.7.7]
- dnaE (HER32_06440): DNA polymerase III subunit alpha [K02337; EC 2.7.7.7]
- dnaX (HER32_14205): DNA polymerase III subunit gamma/tau [K02343; EC 2.7.7.7]
- HER32_07070: DNA polymerase III subunit delta [K02341; EC 2.7.7.7]
- holA (HER32_00465): DNA polymerase III subunit delta [K02340; EC 2.7.7.7]
- dnaN (HER32_18280): DNA polymerase III subunit beta [K02338; EC 2.7.7.7]
- dnaB (HER32_11870): replicative DNA helicase [K02314; EC 5.6.2.3]
- dnaB (HER32_16690): replicative DNA helicase [K02314; EC 5.6.2.3]
- dnaB (HER32_02650): replicative DNA helicase [K02314; EC 5.6.2.3]
- HER32_19710: DNA primase [K02316; EC 2.7.7.101]
- dnaG (HER32_06755): DNA primase [K02316; EC 2.7.7.101]
- HER32_13030: single-stranded DNA-binding protein [K03111]
- HER32_00220: single-stranded DNA-binding protein [K03111]
- rnhA (HER32_19350): ribonuclease HI [K03469; EC 3.1.26.4]
- HER32_05785: ribonuclease HII [K03470; EC 3.1.26.4]
- polA (HER32_08665): DNA polymerase I [K02335; EC 2.7.7.7]
- ligA (HER32_19885): NAD-dependent DNA ligase LigA [K01972; EC 6.5.1.2]
